Fischerella-sp-NIES-3754 (paromita98/RECONSTRUCTION-OF-GENOME-SCALE-METABOLIC-MODEL): S-adenosyl-L-methionine cycle II
Organism: an organism or community that the file does not name
4 reactions and 3 genes.

reaction | equation | compartment | EC | gene rule | PMID
5-Methyltetrahydropteroyltri-L-glutamate:L-homocysteine S-methyltransferase | Homocysteine + 5-Methyltetrahydropteroyltri-L-glutamate → L-Methionine + Tetrahydropteroyltri-L-glutamate | cytosol | 2.1.1.14 | - | -
ATP:L-methionine S-adenosyltransferase | H2O + ATP + L-Methionine → PPi + Phosphate + H+ + S-Adenosyl-L-methionine | cytosol | 2.5.1.6, 2.4.2.13 | NZ_AP017305_1_192634_193809 or NZ_AP017305_1_5220595_5221809 | -
5-methyltetrahydropteroyltri-L-glutamate:L-selenohomocysteine Se-methyltransferase | 5-Methyltetrahydropteroyltri-L-glutamate + Selenohomocysteine ⇌ Tetrahydropteroyltri-L-glutamate + Selenomethionine | cytosol | 2.1.1.13 | NZ_AP017305_1_2990956_2994513 | -
ATP:L-selenomethione S-adenosyltransferase | H2O + ATP + Selenomethionine → PPi + Phosphate + H+ + Se-Adenosylselenomethionine | cytosol | 2.5.1.6, 2.4.2.13 | NZ_AP017305_1_192634_193809 or NZ_AP017305_1_5220595_5221809 | -

Genes: NZ_AP017305_1_192634_193809, NZ_AP017305_1_5220595_5221809, NZ_AP017305_1_2990956_2994513